# Methane metabolism - Listeria monocytogenes 07PF0776 (serotype 4b)
KEGG pathway lmp00680
Organism: Listeria monocytogenes 07PF0776 (serotype 4b) (Prokaryotes > Bacteria > Bacilli > Listeria)
Projected from a reference pathway through KEGG orthologs, so not all of it need apply to this organism.
Class: Metabolism > Energy metabolism

Serine biosynthesis, glycerate-3P => serine (module M00020, partly present)
Step 1: 3-Phospho-D-glycerate => 3-Phosphonooxypyruvate. 3-Phospho-D-glycerate + NAD+ <=> 3-Phosphonooxypyruvate + NADH + H+ (R01513, EC 1.1.1.95). Catalysed by D-3-phosphoglycerate dehydrogenase / 2-oxoglutarate reductase: MUO_14190.
Step 2: 3-Phosphonooxypyruvate => O-Phospho-L-serine. O-Phospho-L-serine + 2-Oxoglutarate <=> 3-Phosphonooxypyruvate + L-Glutamate (R04173, EC 2.6.1.52). Catalysed by phosphoserine aminotransferase: MUO_14195.
Step 3: O-Phospho-L-serine => L-Serine. Reaction R00582. No gene is listed for this step.

Formaldehyde assimilation, ribulose monophosphate pathway (module M00345, partly present)
Step 1: D-Ribulose 5-phosphate + Formaldehyde => D-arabino-Hex-3-ulose 6-phosphate. Reaction R05338. No gene is listed for this step.
Step 2: D-arabino-Hex-3-ulose 6-phosphate => D-Fructose 6-phosphate. Reaction R05339. No gene is listed for this step.
Step 3: D-Fructose 6-phosphate => D-Fructose 1,6-bisphosphate. ATP + D-Fructose 6-phosphate <=> ADP + D-Fructose 1,6-bisphosphate (R00756, EC 2.7.1.11). Catalysed by 6-phosphofructokinase 1: MUO_08085.
Step 4: D-Fructose 1,6-bisphosphate <=> D-Glyceraldehyde 3-phosphate. D-Fructose 1,6-bisphosphate <=> Glycerone phosphate + D-Glyceraldehyde 3-phosphate (R01068, EC 4.1.2.13). Catalysed by fructose-bisphosphate aldolase, class II: MUO_01985, MUO_10950, MUO_10955.

Further reactions
* Glycine => L-Serine. 5,10-Methylenetetrahydrofolate + Glycine + H2O <=> Tetrahydrofolate + L-Serine (R00945, EC 2.1.2.1). Catalysed by glycine hydroxymethyltransferase: glyA (MUO_12680).
* 2-Phospho-D-glycerate <=> Phosphoenolpyruvate. 2-Phospho-D-glycerate <=> Phosphoenolpyruvate + H2O (R00658, EC 4.2.1.11). Catalysed by enolase 1/2/3: eno (MUO_12255).
* Acetate <=> Acetyl phosphate. ATP + Acetate <=> ADP + Acetyl phosphate (R00315, EC 2.7.2.1). Catalysed by acetate kinase: MUO_06035, MUO_08135.
* Acetyl phosphate <=> Acetyl-CoA. Acetyl-CoA + Orthophosphate <=> CoA + Acetyl phosphate (R00230, EC 2.3.1.8). Catalysed by phosphate acetyltransferase: eutD (MUO_10785).
* Acetate <=> Acetyl-CoA. ATP + Acetate + CoA <=> AMP + Diphosphate + Acetyl-CoA (R00235, EC 6.2.1.1). Catalysed by acetyl-CoA synthetase: MUO_13620.
* D-Fructose 1,6-bisphosphate => D-Fructose 6-phosphate. D-Fructose 1,6-bisphosphate + H2O <=> D-Fructose 6-phosphate + Orthophosphate (R00762, EC 3.1.3.11). Catalysed by fructose-1,6-bisphosphatase III: MUO_04410.
* L-Serine => 5,10-Methylenetetrahydromethanopterin. L-Serine + 5,6,7,8-Tetrahydromethanopterin <=> 5,10-Methylenetetrahydromethanopterin + Glycine + H2O (R09099, EC 2.1.2.1). Catalysed by glycine hydroxymethyltransferase: glyA.
* 2-Phospho-D-glycerate <=> 3-Phospho-D-glycerate (R01518, EC 5.4.2.11, 5.4.2.12). Catalysed by 2,3-bisphosphoglycerate-dependent phosphoglycerate mutase: MUO_11320; 2,3-bisphosphoglycerate-independent phosphoglycerate mutase: MUO_12260.
* Formate => CO2. Formate + NAD+ <=> H+ + CO2 + NADH (R00519, EC 1.17.1.9). Catalysed by formate dehydrogenase major subunit: MUO_12920.
